One subsystem of AGORA2 Mycobacterium abscessus M94, a genome-scale metabolic model of Mycobacterium abscessus M94, version 2.01: 13 reactions and 16 genes.
Reactions are grouped by the subsystem they have in other AGORA2 strains.

1. Formate Dehydrogenase, EC 1.2.1.2
   Formate + NAD+ => CO2 + NADH  (cytoplasm)
   Genes: S7W_RS17550 or S7W_RS01650 or S7W_RS17555
   Rhea 15988; KEGG R00519; MetaNetX MNXR99475

2. Glyoxylate synthase, reversible, EC 2.3.3.9
   CoA + H+ + L-malate <=> Acetyl-CoA + glyoxylate + H2O  (cytoplasm)
   Genes: 1158135.4.2820_45.peg
   MetaNetX MNXR3388

3. Glyoxylate Oxidase
   glyoxylate + H2O + NAD+ => 2 H+ + NADH + oxalate(2-)  (cytoplasm)
   Genes: S7W_RS07735 or S7W_RS03085 or S7W_RS15170 or S7W_RS05610 or S7W_RS20875 or S7W_RS07175 or S7W_RS11945 or S7W_RS23125
   MetaNetX MNXR100304

4. Phosphoglycolate Phosphatase, EC 3.1.3.18
   2-phosphonatoglycolate(3-) + H2O => glycolate + phosphate  (cytoplasm)
   Genes: S7W_RS03320
   MetaNetX MNXR4193

5. Glycolate oxidase, EC 1.1.3.15
   glycolate + O2 => glyoxylate + Hydrogen peroxide  (cytoplasm)
   Genes: unknown gene and S7W_RS05815
   Rhea 25314; KEGG R00475; MetaNetX MNXR100338

6. Glycolate oxidase, EC 1.1.3.15
   glycolate + Ubiquinone-8 => glyoxylate + Ubiquinol-8  (cytoplasm)
   Genes: S7W_RS05815 and unknown genes
   MetaNetX MNXR55600

7. Glycolate oxidase, EC 1.1.3.15
   glycolate + Menaquinone 8 => glyoxylate + Menaquinol 8  (cytoplasm)
   Genes: S7W_RS05815 and unknown genes
   MetaNetX MNXR69173

8. Glycolate oxidase, EC 1.1.3.15
   2-Demethylmenaquinone 8 + glycolate => 2-Demethylmenaquinol 8 + glyoxylate  (cytoplasm)
   Genes: unknown gene and S7W_RS05815 and unknown gene
   MetaNetX MNXR69174

9. (R,R)-tartrate carboxy-lyase (D-glycerate-forming), EC 4.1.1.73
   H+ + L-tartrate <=> CO2 + D-glycerate  (cytoplasm)
   Genes: S7W_RS08035 and S7W_RS08035
   MetaNetX MNXR93735

10. tartronate semialdehyde reductase, NADP, EC 1.1.1.60
   2-Hydroxy-3-oxopropanoate + H+ + NADPH <=> D-glycerate + NADP+  (cytoplasm)
   Genes: S7W_RS14785
   MetaNetX MNXR6034

11. tartrate dehydrogenase, EC 1.1.1.93
   NAD+ + L-tartrate <=> H+ + NADH + Oxaloglycolate  (cytoplasm)
   Genes: S7W_RS08035 and S7W_RS08035
   MetaNetX MNXR93883

12. meso-Tartaric acid:NAD+ oxidoreductase, EC 1.1.1.93
   NAD+ + meso-Tartrate <=> H+ + NADH + Oxaloglycolate  (cytoplasm)
   Genes: S7W_RS08035 and S7W_RS08035
   MetaNetX MNXR7120

13. tartronate semialdehyde reductase irreversible
   2-Hydroxy-3-oxopropanoate + H+ + NADH => D-glycerate + NAD+  (cytoplasm)
   Genes: S7W_RS14785

Subsystem: Glyoxylate and dicarboxylate metabolism